# Cardiolipin Biosynthesis CL(12:0/19:0/23:0/23:0) (SMP0191403)

Organism: Homo sapiens
Category: Metabolite Pathway / Metabolic

## Description
Cardiolipin (CL) is an important component of the inner mitochondrial membrane where it constitutes about 20% of the total lipid composition. It is essential for the optimal function of numerous enzymes that are involved in mitochondrial energy metabolism (Wikipedia). Cardiolipin biosynthesis occurs mainly in the mitochondria, but there also exists an alternative synthesis route for CDP-diacylglycerol that takes place in the endoplasmic reticulum. This second route may supplement this pathway. All membrane-localized enzymes are coloured dark green in the image. First, dihydroxyacetone phosphate (or glycerone phosphate) from glycolysis is used by the cytosolic enzyme glycerol-3-phosphate dehydrogenase [NAD(+)] to synthesize sn-glycerol 3-phosphate. Second, the mitochondrial outer membrane enzyme glycerol-3-phosphate acyltransferase esterifies an acyl-group to the sn-1 position of sn-glycerol 3-phosphate to form 1-acyl-sn-glycerol 3-phosphate (lysophosphatidic acid or LPA). Third, the enzyme 1-acyl-sn-glycerol-3-phosphate acyltransferase converts LPA into phosphatidic acid (PA or 1,2-diacyl-sn-glycerol 3-phosphate) by esterifying an acyl-group to the sn-2 position of the glycerol backbone. PA is then transferred to the inner mitochondrial membrane to continue cardiolipin synthesis. Fourth, magnesium-dependent phosphatidate cytidylyltransferase catalyzes the conversion of PA into CDP-diacylglycerol. Fifth, CDP-diacylglycerol--glycerol-3-phosphate 3-phosphatidyltransferase synthesizes phosphatidylglycerophosphate (PGP). Sixth, phosphatidylglycerophosphatase and protein-tyrosine phosphatase dephosphorylates PGP to form phosphatidylglycerol (PG). Last, cardiolipin synthase catalyzes the synthesis of cardiolipin by transferring a phosphatidyl group from a second CDP-diacylglycerol to PG. It requires a divalent metal cation cofactor.

## References
PMID 16678169, PMID 21173190, PMID 22409430, PMID 16460752, PMID 24549054, PMID 7772607, PMID 14702039, PMID 17974005